PlantCoreMetabolism v2.0.0 (corihart/Thesis_code): nitratereductionII(assimilatory)
Organism: an organism or community that the file does not name
5 reactions.

1. FERREDOXIN--NITRITE-REDUCTASE-RXN:Ferredoxin--nitrite reductase, EC 1.7.7.1
   6 Reduced_ferredoxins + Nitrite + 8 H+ => NH3 + 6 Oxidized_ferredoxins + 2 H2O  (plastid)

2. NITRATE-REDUCTASE-NADH-RXN:NIL, EC 1.7.1.1
   NADH + H+ + Nitrate => Nitrite + H2O + NAD  (cytoplasm)

3. GLUTAMINESYN-RXN:Glutamate--ammonia ligase, EC 6.3.1.2
   0.35 aATP + L-Glutamate + NH3 + 0.65 ATP => L-Glutamine + 0.3 aPi + 0.55 H+ + 0.7 Pi + 0.5 ADP + 0.5 aADP  (cytoplasm)

4. GLUTAMINESYN-RXN:Glutamate--ammonia ligase, EC 6.3.1.2
   0.1 aATP + L-Glutamate + 0.9 ATP + NH3 => 0.9 H+ + 0.2 aADP + 0.8 ADP + L-Glutamine + Pi  (mitochondrion)

5. GLUTAMINESYN-RXN:Glutamate--ammonia ligase, EC 6.3.1.2
   NH3 + 0.1 aATP + L-Glutamate + 0.9 ATP => L-Glutamine + 0.2 aADP + 0.8 ADP + 0.9 H+ + Pi  (plastid)